Alanine and aspartate metabolism in Escherichia coli NCCP15647
Subsystem of AGORA2 Escherichia coli NCCP15647, a genome-scale metabolic model of Escherichia coli NCCP15647, version 2.01. It holds 12 reactions and 18 genes.

1. Alanine Racemase, EC 5.1.1.1
   L-alanine <-> D-alanine  (cytosol)
   Genes: 1169663.3.1545.peg or 1169663.3.2800.peg

2. D-alanine--D-alanine ligase (EC 6.3.2.4)
   2 D-alanine + ATP -> ADP + D-Alanyl-D-alanine + H+ + phosphate  (cytosol)

3. D-Amino acid dehydrogenase, EC 1.4.99.1
   D-alanine + FAD + H2O -> FADH2 + Ammonium + Pyruvate  (cytosol)
   Genes: WP_001266908.1 or WA3_RS0114265

4. N-Acetyl-L-Aspartate Amidohydrolase, EC 3.5.1.15
   N-acetyl-L-aspartate(2-) + H2O -> Acetate + L-aspartate  (cytosol)
   Genes: WA3_RS0119335

5. Argininosuccinate Synthase, EC 6.3.4.5
   L-aspartate + ATP + L-citrulline -> AMP + N(omega)-(L-Arginino)succinate + H+ + Diphosphate  (cytosol)
   Genes: 1169663.3.4264_23.peg

6. Argininosuccinate Lyase, EC 4.3.2.1
   N(omega)-(L-Arginino)succinate <-> L-arginine + Fumarate  (cytosol)
   Genes: 1169663.3.2023_26.peg or 1169663.3.2838_25.peg

7. Asparagine Synthase (Glutamine-Hydrolysing), EC 6.3.5.4
   L-aspartate + ATP + L-glutamine + H2O -> AMP + L-asparagine + L-glutamate + H+ + Diphosphate  (cytosol)
   Genes: 1169663.3.3713_11.peg

8. L Aspartate ammonia ligase ADP forming
   L-aspartate + ATP + Ammonium <-> ADP + L-asparagine + H+ + phosphate  (cytosol)
   Genes: WA3_RS0102520

9. L-Asparagine Amidohydrolase / Cyanoamino Acid Metabolism / Nitrogen Metabolism Ec:3.5.1.1 Ec:3.5.1.38
   L-asparagine + H2O -> L-aspartate + Ammonium  (cytosol)
   Genes: 1169663.3.3795_16.peg or 1169663.3.4059_15.peg

10. asparagine synthetase, EC 6.3.1.1
   L-aspartate + ATP + Ammonium -> AMP + L-asparagine + H+ + Diphosphate  (cytosol)
   Genes: 1169663.3.2429.peg

11. L-aspartase, EC 4.3.1.1
   L-aspartate -> Fumarate + Ammonium  (cytosol)
   Genes: WP_000069437.1 or WA3_RS0117200

12. Aspartate Transaminase, EC 2.6.1.1
   2-Oxoglutarate + L-aspartate <-> L-glutamate + Oxaloacetate  (cytosol)
   Genes: 1169663.3.1808.peg or 1169663.3.2251.peg or 1169663.3.3007.peg